athaliana (AuReMe/aureme_docker): Valine, leucine and isoleucine degradation
Organism: an organism or community that the file does not name
32 reactions and 58 genes.

1. acetyl-CoA C-acyltransferase, putative / 3-ketoacyl-CoA thiolase, putative, EC 2.3.1.9
   2 Acetyl-CoA <=> CoA_m + Acetoacetyl-CoA  (mitochondrion)
   Genes: B9DGQ1_AT5G48230 or Q8S4Y1_AT5G48230

2. acetyl-CoA C-acyltransferase, putative / 3-ketoacyl-CoA thiolase, putative, EC 2.3.1.9
   2 Acetyl-CoA <=> CoA + Acetoacetyl-CoA  (plastid)
   Genes: B9DGQ1_AT5G48230 or Q8S4Y1_AT5G48230

3. acetyl-CoA C-acyltransferase, putative / 3-ketoacyl-CoA thiolase, putative, EC 2.3.1.9
   2 Acetyl-CoA <=> CoA_x + Acetoacetyl-CoA  (peroxisome)
   Genes: B9DGQ1_AT5G48230 or Q8S4Y1_AT5G48230

4. branched-chain amino acid aminotransferase 1 / branched-chain amino acid transaminase 1 (BCAT1), EC 2.6.1.6, 2.6.1.67
   L-Leucine + 2-Oxoglutarate_c <=> 4-Methyl-2-oxopentanoate + L-Glutamate_c  (cytosol)

5. 2-oxoisovalerate dehydrogenase, putative / 3-methyl-2-oxobutanoate dehydrogenase, putative / branched-chain alpha-keto acid dehydrogenase E1 alpha subunit, putative, EC 1.2.4.4
   4-Methyl-2-oxopentanoate + Lipoamide => S-(3-Methylbutanoyl)-dihydrolipoamide + CO2_c  (cytosol)
   Genes: Q9LPL5_AT1G21400 or Q9SAV3_AT1G55510 or Q9LDY2_AT3G13450 or Q84JL2_AT5G09300 or F4KCJ8_AT5G09300 or F4KIN4_AT5G34780

6. branched chain alpha-keto acid dehydrogenase E2 subunit (din3), EC 2.3.1.168
   S-(3-Methylbutanoyl)-dihydrolipoamide + CoA_c => 3-Methylbutanoyl-CoA + Dihydrolipoamide  (cytosol)
   Genes: Q9M7Z1_AT3G06850 or C0Z3C1_AT3G06850 or C0Z3A0_AT3G06850

7. acyl-CoA dehydrogenase-related, EC 1.3.99.10, 1.3.99.3
   3-Methylbutanoyl-CoA + FAD => 3-Methylcrotonyl-CoA + FADH2  (cytosol)
   Genes: Q8RWZ3_AT3G06810 or Q9SWG0_AT3G45300 or B9DG07_AT3G45300 or Q0WPE4_AT3G45300

8. enoyl-CoA hydratase/isomerase family protein, EC 4.2.1.17
   3-Hydroxyisovaleryl-CoA <=> 3-Methylcrotonyl-CoA + H2O_c  (cytosol)
   Genes: Q9ZPI5_AT3G06860 or Q8W4D2_AT3G06860 or Q6NL24_AT4G16210 or O23468_AT4G16210 or Q0WRQ2_AT4G16210 or O23520_AT4G16800 or F4JML5_AT4G16800 or Q9ZPI6_AT4G29010 or Q56Y55_AT4G29010 or Q570E1_AT4G29010 or Q56ZH6_AT4G29010

9. methylcrotonyl-CoA carboxylase alpha chain, mitochondrial / 3-methylcrotonyl-CoA carboxylase 1 (MCCA), EC 6.4.1.4
   ATP_c + 3-Methylcrotonyl-CoA + HCO3- => ADP_c + Orthophosphate_c + 3-Methylglutaconyl-CoA  (cytosol)
   Genes: Q9LDD8_AT4G34030 or Q56ZH9_AT4G34030

10. hydroxymethylglutaryl-CoA synthase / HMG-CoA synthase / 3-hydroxy-3-methylglutaryl coenzyme A synthase, EC 2.3.3.10
   (S)-3-Hydroxy-3-methylglutaryl-CoA + CoA_c <=> Acetyl-CoA + H2O_c + Acetoacetyl-CoA  (cytosol)
   Genes: P54873_AT4G11820

11. acetyl-CoA C-acyltransferase, putative / 3-ketoacyl-CoA thiolase, putative, EC 2.3.1.16, 2.3.1.9
   2 Acetyl-CoA <=> CoA_c + Acetoacetyl-CoA  (cytosol)
   Genes: Q8LF48_AT1G04710 or Q56WD9_AT2G33150 or B9DGQ1_AT5G48230 or Q8S4Y1_AT5G48230 or Q570C8_AT5G48880 or Q0WLJ0_AT5G48880

12. acetyl-CoA C-acyltransferase, putative / 3-ketoacyl-CoA thiolase, putative, EC 2.3.1.16
   CoA_c + 2-Methylacetoacetyl-CoA => Propanoyl-CoA + Acetyl-CoA  (cytosol)
   Genes: Q8LF48_AT1G04710 or Q56WD9_AT2G33150 or Q570C8_AT5G48880 or Q0WLJ0_AT5G48880

13. hydroxymethylglutaryl-CoA lyase, putative / 3-hydroxy-3-methylglutarate-CoA lyase, putative / HMG-CoA lyase, putative, EC 4.1.3.4
   (S)-3-Hydroxy-3-methylglutaryl-CoA <=> Acetyl-CoA + Acetoacetate  (cytosol)
   Genes: O81027_AT2G26800 or F4IVK2_AT2G26800

14. methylmalonate-semialdehyde dehydrogenase, putative, EC 1.2.1.27
   (S)-Methylmalonate semialdehyde + CoA_c + NAD+ => Propanoyl-CoA + CO2_c + NADH + H+_c  (cytosol)
   Genes: Q0WM29_AT2G14170 or A8MQH4_AT2G14170 or A8MQR6_AT2G14170

15. 6-phosphogluconate dehydrogenase NAD-binding domain-containing protein, EC 1.1.1.35
   (S)-3-Hydroxyisobutyrate + NAD+ <=> (S)-Methylmalonate semialdehyde + NADH + H+_c  (cytosol)
   Genes: Q9ZPI5_AT3G06860 or Q8W4D2_AT3G06860 or Q9ZPI6_AT4G29010 or Q56Y55_AT4G29010 or Q570E1_AT4G29010 or Q56ZH6_AT4G29010

16. aldehyde dehydrogenase, mitochondrial (ALDH3), EC 1.2.1.3
   (S)-Methylmalonate semialdehyde + NAD+ + H2O_c => Methylmalonate + NADH  (cytosol)
   Genes: Q8S528_AT1G23800 or C1PID2_AT1G23800 or C1PID4_AT1G23800 or Q9SYG7_AT1G54100 or Q9SU63_AT3G48000 or Q8W033_AT4G34240 or F4JKM4_AT4G34240

17. branched chain alpha-keto acid dehydrogenase E2 subunit (din3), EC 2.3.1.168
   S-(2-Methylpropanoyl)-dihydrolipoamide + CoA_c => 2-Methylpropanoyl-CoA + Dihydrolipoamide  (cytosol)
   Genes: Q9M7Z1_AT3G06850 or C0Z3C1_AT3G06850 or C0Z3A0_AT3G06850

18. acyl-CoA dehydrogenase-related, EC 1.3.99.12, 1.3.99.2
   2-Methylpropanoyl-CoA + FAD => 2-Methylprop-2-enoyl-CoA + FADH2  (cytosol)

19. enoyl-CoA hydratase/isomerase family protein, EC 4.2.1.17
   2-Methylprop-2-enoyl-CoA + H2O_c => (S)-3-Hydroxyisobutyryl-CoA  (cytosol)
   Genes: Q9ZPI5_AT3G06860 or Q8W4D2_AT3G06860 or Q6NL24_AT4G16210 or O23468_AT4G16210 or Q0WRQ2_AT4G16210 or O23520_AT4G16800 or F4JML5_AT4G16800 or Q9ZPI6_AT4G29010 or Q56Y55_AT4G29010 or Q570E1_AT4G29010 or Q56ZH6_AT4G29010

20. branched chain alpha-keto acid dehydrogenase E2 subunit (din3), EC 2.3.1.168
   S-(2-Methylbutanoyl)-dihydrolipoamide + CoA_c => 2-Methylbutanoyl-CoA + Dihydrolipoamide  (cytosol)
   Genes: Q9M7Z1_AT3G06850 or C0Z3C1_AT3G06850 or C0Z3A0_AT3G06850

21. acyl-CoA dehydrogenase-related, EC 1.3.99.12, 1.3.99.2
   2-Methylbutanoyl-CoA + FAD => 2-Methylbut-2-enoyl-CoA + FADH2  (cytosol)

22. enoyl-CoA hydratase/isomerase family protein, EC 4.2.1.17
   2-Methylbut-2-enoyl-CoA + H2O_c => (2S,3S)-3-Hydroxy-2-methylbutanoyl-CoA  (cytosol)
   Genes: Q9ZPI5_AT3G06860 or Q8W4D2_AT3G06860 or Q6NL24_AT4G16210 or O23468_AT4G16210 or Q0WRQ2_AT4G16210 or O23520_AT4G16800 or F4JML5_AT4G16800 or Q9ZPI6_AT4G29010 or Q56Y55_AT4G29010 or Q570E1_AT4G29010 or Q56ZH6_AT4G29010

23. 2-oxoisovalerate dehydrogenase, putative / 3-methyl-2-oxobutanoate dehydrogenase, putative / branched-chain alpha-keto acid dehydrogenase E1 alpha subunit, putative, EC 1.2.4.4
   4-Methyl-2-oxopentanoate + Thiamin diphosphate_c => 3-Methyl-1-hydroxybutyl-ThPP + CO2_c  (cytosol)
   Genes: Q9LPL5_AT1G21400 or Q9SAV3_AT1G55510 or Q9LDY2_AT3G13450 or Q84JL2_AT5G09300 or F4KCJ8_AT5G09300 or F4KIN4_AT5G34780

24. 2-oxoisovalerate dehydrogenase, putative / 3-methyl-2-oxobutanoate dehydrogenase, putative / branched-chain alpha-keto acid dehydrogenase E1 alpha subunit, putative, EC 1.2.4.4
   3-Methyl-1-hydroxybutyl-ThPP + Enzyme N6-(lipoyl)lysine => [Dihydrolipoyllysine-residue (2-methylpropanoyl)transferase] S-(3-methylbutanoyl)dihydrolipoyllysine + Thiamin diphosphate_c  (cytosol)
   Genes: Q9LPL5_AT1G21400 or Q9SAV3_AT1G55510 or Q9LDY2_AT3G13450 or Q84JL2_AT5G09300 or F4KCJ8_AT5G09300 or F4KIN4_AT5G34780

25. 2-oxoisovalerate dehydrogenase, putative / 3-methyl-2-oxobutanoate dehydrogenase, putative / branched-chain alpha-keto acid dehydrogenase E1 alpha subunit, putative, EC 1.2.4.4
   3-Methyl-2-oxobutanoic acid + Thiamin diphosphate_c => 2-Methyl-1-hydroxypropyl-ThPP + CO2_c  (cytosol)
   Genes: Q9LPL5_AT1G21400 or Q9SAV3_AT1G55510 or Q9LDY2_AT3G13450 or Q84JL2_AT5G09300 or F4KCJ8_AT5G09300 or F4KIN4_AT5G34780

26. 2-oxoisovalerate dehydrogenase, putative / 3-methyl-2-oxobutanoate dehydrogenase, putative / branched-chain alpha-keto acid dehydrogenase E1 alpha subunit, putative, EC 1.2.4.4
   2-Methyl-1-hydroxypropyl-ThPP + Enzyme N6-(lipoyl)lysine => [Dihydrolipoyllysine-residue (2-methylpropanoyl)transferase] S-(2-methylpropanoyl)dihydrolipoyllysine + Thiamin diphosphate_c  (cytosol)
   Genes: Q9LPL5_AT1G21400 or Q9SAV3_AT1G55510 or Q9LDY2_AT3G13450 or Q84JL2_AT5G09300 or F4KCJ8_AT5G09300 or F4KIN4_AT5G34780

27. 2-oxoisovalerate dehydrogenase, putative / 3-methyl-2-oxobutanoate dehydrogenase, putative / branched-chain alpha-keto acid dehydrogenase E1 alpha subunit, putative, EC 1.2.4.4
   (S)-3-Methyl-2-oxopentanoic acid + Thiamin diphosphate_c => 2-Methyl-1-hydroxybutyl-ThPP + CO2_c  (cytosol)
   Genes: Q9LPL5_AT1G21400 or Q9SAV3_AT1G55510 or Q9LDY2_AT3G13450 or Q84JL2_AT5G09300 or F4KCJ8_AT5G09300 or F4KIN4_AT5G34780

28. 2-oxoisovalerate dehydrogenase, putative / 3-methyl-2-oxobutanoate dehydrogenase, putative / branched-chain alpha-keto acid dehydrogenase E1 alpha subunit, putative, EC 1.2.4.4
   2-Methyl-1-hydroxybutyl-ThPP + Enzyme N6-(lipoyl)lysine => [Dihydrolipoyllysine-residue (2-methylpropanoyl)transferase] S-(2-methylbutanoyl)dihydrolipoyllysine + Thiamin diphosphate_c  (cytosol)
   Genes: Q9LPL5_AT1G21400 or Q9SAV3_AT1G55510 or Q9LDY2_AT3G13450 or Q84JL2_AT5G09300 or F4KCJ8_AT5G09300 or F4KIN4_AT5G34780

29. branched-chain amino acid aminotransferase 1 / branched-chain amino acid transaminase 1 (BCAT1), EC 2.6.1.6
   L-Valine + 2-Oxoglutarate_c <=> 3-Methyl-2-oxobutanoic acid + L-Glutamate_c  (cytosol)

30. 2-oxoisovalerate dehydrogenase, putative / 3-methyl-2-oxobutanoate dehydrogenase, putative / branched-chain alpha-keto acid dehydrogenase E1 alpha subunit, putative, EC 1.2.4.4, 2.3.1.-
   3-Methyl-2-oxobutanoic acid + Lipoamide => S-(2-Methylpropanoyl)-dihydrolipoamide + CO2_c  (cytosol)
   Genes: Q9LPL5_AT1G21400 or Q9SAV3_AT1G55510 or Q9LDY2_AT3G13450 or A7UL74_AT4G31400 or Q84JL2_AT5G09300 or F4KCJ8_AT5G09300 or F4KIN4_AT5G34780

31. branched-chain amino acid aminotransferase, EC 2.6.1.42
   L-Isoleucine + 2-Oxoglutarate_c => 3-Methyl-2-oxopentanoate + L-Glutamate_c  (cytosol)
   Genes: Q9M439_AT1G10070 or Q2V4P2_AT1G10070 or B9DHH5_AT1G10070 or Q56WQ7_AT1G10070 or Q9LPM8_AT1G50090 or Q9LPM9_AT1G50110 or Q0WUX7_AT1G50110 or Q9LE06_AT3G19710 or Q9M401_AT3G49680 or B3H658_AT3G49680 or Q8L493_AT5G57850 or Q0WW83_AT5G57850

32. 2-oxoisovalerate dehydrogenase, putative / 3-methyl-2-oxobutanoate dehydrogenase, putative / branched-chain alpha-keto acid dehydrogenase E1 alpha subunit, putative, EC 1.2.4.4
   3-Methyl-2-oxopentanoate + Lipoamide => S-(2-Methylbutanoyl)-dihydrolipoamide + CO2_c  (cytosol)
   Genes: Q9LPL5_AT1G21400 or Q9SAV3_AT1G55510 or Q9LDY2_AT3G13450 or Q84JL2_AT5G09300 or F4KCJ8_AT5G09300 or F4KIN4_AT5G34780